One subsystem of Path2Models BMID000000141205, a genome-scale metabolic model of Sulfolobus islandicus (strain L.S.2.15 / Lassen #1): 35 reactions and 101 genes.
The model assigns no subsystems; reactions are grouped by the KEGG pathway of their KEGG reaction, so a group may be only a fragment of its pathway. Arrows are two-way because the pipeline did not curate directions.

1. D-fructose-1,6-bisphosphate D-glyceraldehyde-3-phosphate-lyase (glycerone-phosphate-forming), EC 4.1.2.13
   D-fructofuranose 1,6-bisphosphate(4-) <-> D-glyceraldehyde 3-phosphate + glycerone phosphate  (intracellular)
   Genes: fbp [LS215_1954] or LS215_RS11500 [LS215_2301] or MetaCyc_GHOW_1197_MONOMER or MetaCyc_GHOW_1353_MONOMER or MetaCyc_GHOW_2395_MONOMER or MetaCyc_GHOW_2561_MONOMER or MetaCyc_GHOW_2869_MONOMER
   KEGG R01068, R01070

2. D-glyceraldehyde-3-phosphate aldose-ketose-isomerase, EC 5.3.1.1
   glycerone phosphate <-> D-glyceraldehyde 3-phosphate  (intracellular)
   Genes: tpiA [LS215_2885] or MetaCyc_GHOW_2992_MONOMER
   KEGG R01015

3. D-glyceraldehyde-3-phosphate:NAD+ oxidoreductase (phosphorylating), EC 1.2.1.12, 1.2.1.13, 1.2.1.59
   H(+) + NADH(2-) + 3-phosphonato-D-glyceroyl phosphate(4-) <-> D-glyceraldehyde 3-phosphate + NAD(+) + phosphate  (intracellular)
   Genes: LS215_RS08385 [LS215_1689]
   KEGG R01061

4. D-glyceraldehyde-3-phosphate:NADP+ oxidoreductase (phosphorylating), EC 1.2.1.13, 1.2.1.59
   H(+) + 3-phosphonato-D-glyceroyl phosphate(4-) + NADPH <-> NADP(+) + D-glyceraldehyde 3-phosphate + phosphate  (intracellular)
   Genes: LS215_RS08385 [LS215_1689] or MetaCyc_GHOW_1750_MONOMER
   KEGG R01063

5. D-glyceraldehyde 3-phosphate:NADP+ oxidoreductase, EC 1.2.1.9
   H2O + NADP(+) + D-glyceraldehyde 3-phosphate <-> 2 H(+) + 3-phospho-D-glycerate + NADPH  (intracellular)
   Genes: gapN [LS215_2328]
   KEGG R01058

6. 2-Phospho-D-glycerate 2,3-phosphomutase, EC 5.4.2.1, 5.4.2.4
   3-phospho-D-glycerate <-> 2-phospho-D-glycerate  (intracellular)
   Genes: LS215_RS00255 [LS215_0053] or LS215_RS08990 [LS215_1815] or MetaCyc_GHOW_53_MONOMER or MetaCyc_GHOW_1880_MONOMER
   KEGG R01518

7. 2-phospho-D-glycerate hydro-lyase (phosphoenolpyruvate-forming), EC 4.2.1.11
   H2O + phosphoenolpyruvate <-> 2-phospho-D-glycerate  (intracellular)
   Genes: eno [LS215_1395] or MetaCyc_GHOW_1440_MONOMER or MetaCyc_GHOW_3010_MONOMER
   KEGG R00658

8. ATP:3-phospho-D-glycerate 1-phosphotransferase, EC 2.7.2.3
   3-phosphonato-D-glyceroyl phosphate(4-) + ADP <-> 3-phospho-D-glycerate + ATP  (intracellular)
   Genes: LS215_RS08380 [LS215_1688] or MetaCyc_GHOW_1749_MONOMER
   KEGG R01512

9. D-glyceraldehyde-3-phosphate:ferredoxin oxidoreductase, EC 1.2.7.5, 1.2.7.6
   2 H(+) + 3-phospho-D-glycerate + 2 reduced ferredoxin <-> 2 oxidized ferredoxin + H2O + D-glyceraldehyde 3-phosphate  (intracellular)
   Genes: gapN [LS215_2328]
   KEGG R07159

10. pyruvate:ferredoxin 2-oxidoreductase (CoA-acetylating), EC 1.2.7.-, 1.2.7.1
   H(+) + CO(2) + reduced ferredoxin + acetyl-CoA(4-) <-> CoA + oxidized ferredoxin + pyruvate  (intracellular)
   Genes: LS215_RS01805 [LS215_0368] or LS215_RS01810 [LS215_0369] or LS215_RS01815 [LS215_0370] or LS215_RS01945 [LS215_0395] or LS215_RS01950 [LS215_0396] or LS215_RS01955 [LS215_0397] or LS215_RS01960 [LS215_0398] or LS215_RS13590 [LS215_2725] or LS215_RS13595 [LS215_2726] or LS215_RS13600 [LS215_2727] or porB [LS215_2728] or LS215_RS03780 [LS215_0774] or LS215_RS03790 [LS215_0776] or LS215_RS03795 [LS215_0777] or LS215_RS03800 [LS215_0778] or LS215_RS05915 [LS215_1202] or LS215_RS13470 [LS215_2701] or LS215_RS13475 [LS215_2702] or LS215_RS14515 [LS215_2910] or MetaCyc_GHOW_377_MONOMER or MetaCyc_GHOW_406_MONOMER or MetaCyc_GHOW_2828_MONOMER or MetaCyc_GHOW_375_MONOMER or MetaCyc_GHOW_376_MONOMER or MetaCyc_GHOW_404_MONOMER or MetaCyc_GHOW_405_MONOMER or MetaCyc_GHOW_407_MONOMER or MetaCyc_GHOW_2827_MONOMER or MetaCyc_GHOW_2829_MONOMER or MetaCyc_GHOW_2830_MONOMER
   KEGG R01196

11. pyruvate:thiamin diphosphate acetaldehydetransferase (decarboxylating), EC 1.2.4.1, 2.2.1.6, 4.1.1.1
   H(+) + H(+) + pyruvate + Thiamine diphosphate <-> CO(2) + 2-Hydroxyethyl-ThPP  (intracellular)
   Genes: LS215_RS03790 [LS215_0776] or LS215_RS03795 [LS215_0777] or LS215_RS13470 [LS215_2701] or LS215_RS13475 [LS215_2702] or LS215_RS02105 [LS215_0427] or LS215_RS08240 [LS215_1661] or LS215_RS11560 [LS215_2313] or LS215_RS03780 [LS215_0774] or LS215_RS03800 [LS215_0778] or LS215_RS05915 [LS215_1202] or LS215_RS14515 [LS215_2910] or LS215_RS01805 [LS215_0368] or LS215_RS01810 [LS215_0369] or LS215_RS01815 [LS215_0370] or LS215_RS01945 [LS215_0395] or LS215_RS01950 [LS215_0396] or LS215_RS01955 [LS215_0397] or LS215_RS01960 [LS215_0398] or LS215_RS13590 [LS215_2725] or LS215_RS13595 [LS215_2726] or LS215_RS13600 [LS215_2727] or porB [LS215_2728] or MetaCyc_GHOW_800_MONOMER or MetaCyc_GHOW_801_MONOMER or MetaCyc_GHOW_2803_MONOMER or MetaCyc_GHOW_2804_MONOMER
   KEGG R00014

12. R03270, EC 1.2.4.1
   H(+) + [Dihydrolipoyllysine-residue acetyltransferase] S-acetyldihydrolipoyllysine + Thiamine diphosphate <-> 2-Hydroxyethyl-ThPP + Enzyme N6-(lipoyl)lysine  (intracellular)
   Genes: LS215_RS03790 [LS215_0776] or LS215_RS03795 [LS215_0777] or LS215_RS13470 [LS215_2701] or LS215_RS13475 [LS215_2702] or LS215_RS03780 [LS215_0774] or LS215_RS03800 [LS215_0778] or LS215_RS05915 [LS215_1202] or LS215_RS14515 [LS215_2910] or LS215_RS01805 [LS215_0368] or LS215_RS01810 [LS215_0369] or LS215_RS01815 [LS215_0370] or LS215_RS01945 [LS215_0395] or LS215_RS01950 [LS215_0396] or LS215_RS01955 [LS215_0397] or LS215_RS01960 [LS215_0398] or LS215_RS13590 [LS215_2725] or LS215_RS13595 [LS215_2726] or LS215_RS13600 [LS215_2727] or porB [LS215_2728]
   KEGG R03270

13. enzyme N6-(dihydrolipoyl)lysine:NAD+ oxidoreductase, EC 1.8.1.4
   H(+) + NADH(2-) + Enzyme N6-(lipoyl)lysine <-> dihydrolipoylprotein + NAD(+)  (intracellular)
   Genes: LS215_RS03800 [LS215_0778] or LS215_RS05915 [LS215_1202] or LS215_RS14515 [LS215_2910] or LS215_RS13240 [LS215_2657] or LS215_RS13245 [LS215_2658] or LS215_RS03780 [LS215_0774] or LS215_RS03790 [LS215_0776] or LS215_RS03795 [LS215_0777] or LS215_RS13470 [LS215_2701] or LS215_RS13475 [LS215_2702] or LS215_RS01805 [LS215_0368] or LS215_RS01810 [LS215_0369] or LS215_RS01815 [LS215_0370] or LS215_RS01945 [LS215_0395] or LS215_RS01950 [LS215_0396] or LS215_RS01955 [LS215_0397] or LS215_RS01960 [LS215_0398] or LS215_RS13590 [LS215_2725] or LS215_RS13595 [LS215_2726] or LS215_RS13600 [LS215_2727] or porB [LS215_2728]
   KEGG R07618

14. acetyl-CoA:enzyme N6-(dihydrolipoyl)lysine S-acetyltransferase, EC 2.3.1.12
   dihydrolipoylprotein + acetyl-CoA(4-) <-> CoA + [Dihydrolipoyllysine-residue acetyltransferase] S-acetyldihydrolipoyllysine  (intracellular)
   Genes: LS215_RS03780 [LS215_0774] or LS215_RS03790 [LS215_0776] or LS215_RS03795 [LS215_0777] or LS215_RS03800 [LS215_0778] or LS215_RS05915 [LS215_1202] or LS215_RS13470 [LS215_2701] or LS215_RS13475 [LS215_2702] or LS215_RS14515 [LS215_2910] or LS215_RS01805 [LS215_0368] or LS215_RS01810 [LS215_0369] or LS215_RS01815 [LS215_0370] or LS215_RS01945 [LS215_0395] or LS215_RS01950 [LS215_0396] or LS215_RS01955 [LS215_0397] or LS215_RS01960 [LS215_0398] or LS215_RS13590 [LS215_2725] or LS215_RS13595 [LS215_2726] or LS215_RS13600 [LS215_2727] or porB [LS215_2728]
   KEGG R02569

15. Acetaldehyde:NAD+ oxidoreductase, EC 1.17.1.4, 1.2.1.18, 1.2.1.19, 1.2.1.21, 1.2.1.22, 1.2.1.24, 1.2.1.28, 1.2.1.3, 1.2.1.31, 1.2.1.32, 1.2.1.36, 1.2.1.39, 1.2.1.41, 1.2.1.46, 1.2.1.47, 1.2.1.48, 1.2.1.5, 1.2.1.69, 1.2.1.8, 1.5.1.12
   H2O + acetaldehyde + NAD(+) <-> 2 H(+) + NADH(2-) + acetate  (intracellular)
   Genes: aldhT [LS215_2413]
   KEGG R00710

16. Acetate:CoA ligase (AMP-forming), EC 6.2.1.1
   diphosphate(3-) + AMP + acetyl-CoA(4-) <-> CoA + acetate + ATP  (intracellular)
   Genes: LS215_RS00160 [LS215_0033] or LS215_RS03685 [LS215_0753] or LS215_RS03925 [LS215_0802] or LS215_RS04535 [LS215_0923] or LS215_RS04620 [LS215_0941] or LS215_RS04870 [LS215_0991] or LS215_RS04915 [LS215_1000] or acs [LS215_2617] or MetaCyc_GHOW_33_MONOMER or MetaCyc_GHOW_774_MONOMER or MetaCyc_GHOW_823_MONOMER or MetaCyc_GHOW_827_MONOMER or MetaCyc_GHOW_932_MONOMER or MetaCyc_GHOW_954_MONOMER or MetaCyc_GHOW_972_MONOMER or MetaCyc_GHOW_1022_MONOMER or MetaCyc_GHOW_1031_MONOMER or MetaCyc_GHOW_2414_MONOMER or MetaCyc_GHOW_2717_MONOMER
   KEGG R00235

17. Acetaldehyde:NADP+ oxidoreductase, EC 1.2.1.3, 1.2.1.4, 1.2.1.5
   H2O + NADP(+) + acetaldehyde <-> 2 H(+) + acetate + NADPH  (intracellular)
   Genes: aldhT [LS215_2413]
   KEGG R00711

18. Acetate:CoA ligase (ADP-forming), EC 6.2.1.13
   CoA + acetate + ATP <-> acetyl-CoA(4-) + ADP + phosphate  (intracellular)
   Genes: LS215_RS00160 [LS215_0033] or LS215_RS03685 [LS215_0753] or LS215_RS03925 [LS215_0802] or LS215_RS04535 [LS215_0923] or LS215_RS04620 [LS215_0941] or LS215_RS04870 [LS215_0991] or LS215_RS04915 [LS215_1000] or acs [LS215_2617] or MetaCyc_GHOW_913_MONOMER
   KEGG R00229

19. ethanol:NAD+ oxidoreductase, EC 1.1.1.1, 1.1.1.6, 1.1.1.71, 1.1.1.78
   H(+) + NADH(2-) + acetaldehyde <-> ethanol + NAD(+)  (intracellular)
   Genes: LS215_RS02130 [LS215_0432] or MetaCyc_GHOW_269_MONOMER or MetaCyc_GHOW_322_MONOMER or MetaCyc_GHOW_327_MONOMER or MetaCyc_GHOW_441_MONOMER or MetaCyc_GHOW_771_MONOMER or MetaCyc_GHOW_1522_MONOMER
   KEGG R00754

20. Ethanol:NADP+ oxidoreductase, EC 1.1.1.1, 1.1.1.184, 1.1.1.191, 1.1.1.2, 1.1.1.21, 1.1.1.215, 1.1.1.263, 1.1.1.265, 1.1.1.283, 1.1.1.71, 1.1.1.72, 1.1.1.79, 1.1.1.91
   H(+) + NADPH + acetaldehyde <-> ethanol + NADP(+)  (intracellular)
   Genes: LS215_RS02130 [LS215_0432]
   KEGG R00746

21. ethanol:cytochrome c oxidoreductase, EC 1.1.2.8
   2 H(+) + 2 ferrocytochrome c + acetaldehyde <-> 2 ferricytochrome c + ethanol  (intracellular)
   Genes: LS215_RS02130 [LS215_0432]
   KEGG R05198

22. ethanol:cytochrome c oxidoreductase, EC 1.1.2.7
   2 H(+) + 2 a reduced cytochrome cL + acetaldehyde <-> ethanol + 2 Cytochrome cL  (intracellular)
   Genes: LS215_RS02130 [LS215_0432]
   KEGG R09127

23. GTP:oxaloacetate carboxy-lyase (adding GTP;phosphoenolpyruvate-forming), EC 4.1.1.32
   H(+) + oxaloacetate + GTP <-> CO(2) + GDP(2-) + phosphoenolpyruvate  (intracellular)
   Genes: LS215_RS02135 [LS215_0433] or ppcA [LS215_0069] or MetaCyc_GHOW_69_MONOMER or MetaCyc_GHOW_442_MONOMER
   KEGG R00431

24. ITP:oxaloacetate carboxy-lyase (adding ITP; phosphoenolpyruvate-forming), EC 4.1.1.32, 4.1.1.49
   H(+) + CO(2) + phosphoenolpyruvate + IDP <-> ITP(3-) + oxaloacetate  (intracellular)
   Genes: LS215_RS02135 [LS215_0433] or ppcA [LS215_0069]
   KEGG R00726

25. ATP:oxaloacetate carboxy-lyase (transphosphorylating;phosphoenolpyruvate-forming), EC 4.1.1.49
   CO(2) + ADP + phosphoenolpyruvate <-> ATP + oxaloacetate  (intracellular)
   Genes: ppcA [LS215_0069] or LS215_RS02135 [LS215_0433] or MetaCyc_GHOW_69_MONOMER
   KEGG R00341

26. ATP:pyruvate 2-O-phosphotransferase, EC 2.7.1.40
   pyruvate + ATP <-> H(+) + ADP + phosphoenolpyruvate  (intracellular)
   Genes: pyk [LS215_1329] or ndk [LS215_2017] or ppsA [LS215_1423] or MetaCyc_GHOW_1371_MONOMER
   KEGG R00200

27. D-Fructose-1,6-bisphosphate 1-phosphohydrolase, EC 3.1.3.11
   H2O + D-fructofuranose 1,6-bisphosphate(4-) <-> beta-D-fructofuranose 6-phosphate(2-) + phosphate  (intracellular)
   Genes: fbp [LS215_1954]
   KEGG R00762, R04780

28. alpha-D-Glucose 6-phosphate ketol-isomerase, EC 5.3.1.9
   beta-D-fructofuranose 6-phosphate(2-) <-> alpha-D-glucose 6-phosphate(2-)  (intracellular)
   Genes: LS215_RS00450 [LS215_0092]
   KEGG R02740

29. alpha-D-Glucose 1-phosphate 1,6-phosphomutase, EC 5.4.2.10, 5.4.2.2, 5.4.2.5, 5.4.2.6, 5.4.2.8
   alpha-D-glucose 6-phosphate(2-) <-> alpha-D-glucose 1-phosphate(2-)  (intracellular)
   Genes: glmM [LS215_2090] or MetaCyc_GHOW_2173_MONOMER
   KEGG R00959

30. alpha-D-Glucose 6-phosphate ketol-isomerase, EC 5.1.3.15, 5.3.1.9
   alpha-D-glucose 6-phosphate(2-) <-> beta-D-glucose 6-phosphate(2-)  (intracellular)
   Genes: LS215_RS00450 [LS215_0092]
   KEGG R02739

31. D-glucose-6-phosphate aldose-ketose-isomerase, EC 5.3.1.9
   beta-D-fructofuranose 6-phosphate(2-) <-> beta-D-glucose 6-phosphate(2-)  (intracellular)
   Genes: LS215_RS00450 [LS215_0092] or MetaCyc_GHOW_93_MONOMER
   KEGG R00771, R03321

32. ATP:beta-D-glucose 6-phosphotransferase, EC 2.7.1.1, 2.7.1.2
   H(+) + beta-D-glucose 6-phosphate(2-) + ADP <-> beta-D-glucose + ATP  (intracellular)
   KEGG R01600

33. D-glucose 1-epimerase, EC 5.1.3.3
   beta-D-glucose <-> alpha-D-glucose  (intracellular)
   Genes: MetaCyc_GHOW_2839_MONOMER
   KEGG R01602

34. ATP:D-fructose-6-phosphate 1-phosphotransferase, EC 2.7.1.11
   H(+) + D-fructofuranose 1,6-bisphosphate(4-) + ADP <-> ATP + beta-D-fructofuranose 6-phosphate(2-)  (intracellular)
   Genes: fbp [LS215_1954]
   KEGG R00756, R04779

35. ADP:D-fructose-6-phosphate 1-phosphotransferase, EC 2.7.1.146
   H(+) + AMP + D-fructofuranose 1,6-bisphosphate(4-) <-> ADP + beta-D-fructofuranose 6-phosphate(2-)  (intracellular)
   Genes: fbp [LS215_1954]
   KEGG R05805, R09084

Genes: fbp, LS215_RS11500, MetaCyc_GHOW_1197_MONOMER, MetaCyc_GHOW_1353_MONOMER, MetaCyc_GHOW_2395_MONOMER, MetaCyc_GHOW_2561_MONOMER, MetaCyc_GHOW_2869_MONOMER, aldhT, LS215_RS02130, MetaCyc_GHOW_269_MONOMER, MetaCyc_GHOW_322_MONOMER, MetaCyc_GHOW_327_MONOMER, MetaCyc_GHOW_441_MONOMER, MetaCyc_GHOW_771_MONOMER, MetaCyc_GHOW_1522_MONOMER, LS215_RS03790, LS215_RS03795, LS215_RS13470, LS215_RS13475, LS215_RS02105, LS215_RS08240, LS215_RS11560, LS215_RS03780, LS215_RS03800, LS215_RS05915, LS215_RS14515, LS215_RS01805, LS215_RS01810, LS215_RS01815, LS215_RS01945, LS215_RS01950, LS215_RS01955, LS215_RS01960, LS215_RS13590, LS215_RS13595, LS215_RS13600, porB, MetaCyc_GHOW_800_MONOMER, MetaCyc_GHOW_801_MONOMER, MetaCyc_GHOW_2803_MONOMER, MetaCyc_GHOW_2804_MONOMER, pyk, ndk, ppsA, MetaCyc_GHOW_1371_MONOMER, eno, MetaCyc_GHOW_1440_MONOMER, MetaCyc_GHOW_3010_MONOMER, LS215_RS00255, LS215_RS08990, MetaCyc_GHOW_53_MONOMER, MetaCyc_GHOW_1880_MONOMER, tpiA, MetaCyc_GHOW_2992_MONOMER, LS215_RS00450, glmM, MetaCyc_GHOW_2173_MONOMER, MetaCyc_GHOW_93_MONOMER, LS215_RS13240, LS215_RS13245, LS215_RS08380, MetaCyc_GHOW_1749_MONOMER, LS215_RS02135, ppcA, MetaCyc_GHOW_69_MONOMER, MetaCyc_GHOW_442_MONOMER, LS215_RS08385, MetaCyc_GHOW_1750_MONOMER, gapN, MetaCyc_GHOW_377_MONOMER, MetaCyc_GHOW_406_MONOMER, MetaCyc_GHOW_2828_MONOMER, MetaCyc_GHOW_375_MONOMER, MetaCyc_GHOW_376_MONOMER, MetaCyc_GHOW_404_MONOMER, MetaCyc_GHOW_405_MONOMER, MetaCyc_GHOW_407_MONOMER, MetaCyc_GHOW_2827_MONOMER, MetaCyc_GHOW_2829_MONOMER, MetaCyc_GHOW_2830_MONOMER, LS215_RS00160, LS215_RS03685, LS215_RS03925, LS215_RS04535, LS215_RS04620, LS215_RS04870, LS215_RS04915, acs, MetaCyc_GHOW_33_MONOMER, MetaCyc_GHOW_774_MONOMER, MetaCyc_GHOW_823_MONOMER, MetaCyc_GHOW_827_MONOMER, MetaCyc_GHOW_932_MONOMER, MetaCyc_GHOW_954_MONOMER, MetaCyc_GHOW_972_MONOMER, MetaCyc_GHOW_1022_MONOMER, MetaCyc_GHOW_1031_MONOMER, MetaCyc_GHOW_2414_MONOMER, MetaCyc_GHOW_2717_MONOMER, MetaCyc_GHOW_913_MONOMER, MetaCyc_GHOW_2839_MONOMER

Subsystem: Glycolysis / Gluconeogenesis